GDP-glucose biosynthesis in an organism or community that the file does not name
Subsystem of TRUNC_070 (petemeng/metagenomics-best-practices), a genome-scale metabolic model of an organism or community that the file does not name. It holds 39 reactions and 1 gene.

1. ATP:D-glucose 6-phosphotransferase, EC 2.7.1.1, 2.7.1.2
   ATP + D-Glucose → H+ + ADP + D-glucose-6-phosphate  (cytosol)
   Genes: TRUNC_070__k141_12914_18

2. ITP:D-glucose 6-phosphotransferase, EC 2.7.1.1, 2.7.1.2
   D-Glucose + ITP → H+ + D-glucose-6-phosphate + IDP  (cytosol)
   Genes: TRUNC_070__k141_12914_18

3. ATP:D-fructose 6-phosphotransferase, EC 2.7.1.1, 2.7.1.2
   ATP + D-Fructose → H+ + ADP + D-fructose-6-phosphate  (cytosol)
   Genes: TRUNC_070__k141_12914_18

4. ITP:D-fructose 6-phosphotransferase, EC 2.7.1.1, 2.7.1.2
   ITP + D-Fructose → H+ + IDP + D-fructose-6-phosphate  (cytosol)
   Genes: TRUNC_070__k141_12914_18

5. D-Ribose 1,5-phosphomutase, EC 5.4.2.7
   Ribose 1-phosphate ⇌ ribose-5-phosphate  (cytosol)

6. dATP:D-glucose 6-phosphotransferase, EC 2.7.1.1, 2.7.1.2
   D-Glucose + dATP → H+ + D-glucose-6-phosphate + dADP  (cytosol)
   Genes: TRUNC_070__k141_12914_18

7. dATP:D-fructose 6-phosphotransferase, EC 2.7.1.1, 2.7.1.2
   D-Fructose + dATP → H+ + D-fructose-6-phosphate + dADP  (cytosol)
   Genes: TRUNC_070__k141_12914_18

8. ATP:D-mannose 6-phosphotransferase, EC 2.7.1.1, 2.7.1.2
   ATP + D-Mannose → H+ + ADP + D-mannose-6-phosphate  (cytosol)
   Genes: TRUNC_070__k141_12914_18

9. ITP:D-mannose 6-phosphotransferase, EC 2.7.1.1, 2.7.1.2
   ITP + D-Mannose → H+ + IDP + D-mannose-6-phosphate  (cytosol)
   Genes: TRUNC_070__k141_12914_18

10. dATP:D-mannose 6-phosphotransferase, EC 2.7.1.1, 2.7.1.2
   dATP + D-Mannose → H+ + D-mannose-6-phosphate + dADP  (cytosol)
   Genes: TRUNC_070__k141_12914_18

11. ATP:beta-D-glucose 6-phosphotransferase, EC 2.7.1.1, 2.7.1.2
   ATP + beta-D-Glucose → H+ + ADP + beta-D-Glucose 6-phosphate  (cytosol)
   Genes: TRUNC_070__k141_12914_18

12. ATP:D-glucosamine 6-phosphotransferase, EC 2.7.1.1, 2.7.1.2
   ATP + GLUM → H+ + ADP + D-Glucosamine phosphate  (cytosol)
   Genes: TRUNC_070__k141_12914_18

13. ITP:D-glucosamine 6-phosphotransferase, EC 2.7.1.1, 2.7.1.2
   ITP + GLUM → H+ + IDP + D-Glucosamine phosphate  (cytosol)
   Genes: TRUNC_070__k141_12914_18

14. dATP:D-glucosamine 6-phosphotransferase, EC 2.7.1.1, 2.7.1.2
   dATP + GLUM → H+ + D-Glucosamine phosphate + dADP  (cytosol)
   Genes: TRUNC_070__k141_12914_18

15. ATP:D-hexose 6-phosphotransferase, EC 2.7.1.1, 2.7.1.2
   ATP + D-Hexose → ADP + D-Hexose 6-phosphate  (cytosol)
   Genes: TRUNC_070__k141_12914_18

16. ITP:D-hexose 6-phosphotransferase, EC 2.7.1.1, 2.7.1.2
   ITP + D-Hexose → IDP + D-Hexose 6-phosphate  (cytosol)
   Genes: TRUNC_070__k141_12914_18

17. dATP:D-hexose 6-phosphotransferase, EC 2.7.1.1, 2.7.1.2
   dATP + D-Hexose → dADP + D-Hexose 6-phosphate  (cytosol)
   Genes: TRUNC_070__k141_12914_18

18. ATP:D-hexose 6-phosphotransferase, EC 2.7.1.1, 2.7.1.2
   ATP + Sorbitol → H+ + ADP + Sorbitol 6-phosphate  (cytosol)
   Genes: TRUNC_070__k141_12914_18

19. ITP:D-hexose 6-phosphotransferase, EC 2.7.1.1, 2.7.1.2
   ITP + Sorbitol → H+ + IDP + Sorbitol 6-phosphate  (cytosol)
   Genes: TRUNC_070__k141_12914_18

20. dATP:D-hexose 6-phosphotransferase, EC 2.7.1.1, 2.7.1.2
   dATP + Sorbitol → H+ + dADP + Sorbitol 6-phosphate  (cytosol)
   Genes: TRUNC_070__k141_12914_18

21. ITP:D-glucose 6-phosphotransferase, EC 2.7.1.1, 2.7.1.2
   ITP + ALPHA-D-GLUCOSE → H+ + IDP + 6-O-phosphonato-alpha-D-glucopyranose  (cytosol)
   Genes: TRUNC_070__k141_12914_18

22. ITP:D-glucose 6-phosphotransferase, EC 2.7.1.1, 2.7.1.2
   ITP + beta-D-Glucose → H+ + IDP + beta-D-Glucose 6-phosphate  (cytosol)
   Genes: TRUNC_070__k141_12914_18

23. ATP:D-fructose 6-phosphotransferase, EC 2.7.1.1, 2.7.1.2
   ATP + D-Fructose → H+ + ADP + 6-O-phosphonato-beta-D-fructofuranose  (cytosol)
   Genes: TRUNC_070__k141_12914_18

24. ITP:D-fructose 6-phosphotransferase, EC 2.7.1.1, 2.7.1.2
   ITP + D-Fructose → H+ + IDP + 6-O-phosphonato-beta-D-fructofuranose  (cytosol)
   Genes: TRUNC_070__k141_12914_18

25. D-Ribose 1,5-phosphomutase, EC 5.4.2.7
   Ribose 1-phosphate ⇌ alpha-D-Ribose 5-phosphate  (cytosol)

26. dATP:D-glucose 6-phosphotransferase, EC 2.7.1.1, 2.7.1.2
   dATP + ALPHA-D-GLUCOSE → H+ + dADP + 6-O-phosphonato-alpha-D-glucopyranose  (cytosol)
   Genes: TRUNC_070__k141_12914_18

27. dATP:D-glucose 6-phosphotransferase, EC 2.7.1.1, 2.7.1.2
   dATP + beta-D-Glucose → H+ + dADP + beta-D-Glucose 6-phosphate  (cytosol)
   Genes: TRUNC_070__k141_12914_18

28. dATP:D-fructose 6-phosphotransferase, EC 2.7.1.1, 2.7.1.2
   D-Fructose + dATP → H+ + dADP + 6-O-phosphonato-beta-D-fructofuranose  (cytosol)
   Genes: TRUNC_070__k141_12914_18

29. ATP:D-mannose 6-phosphotransferase, EC 2.7.1.1, 2.7.1.2
   ATP + ALPHA-D-MANNOSE → H+ + ADP + D-mannose-6-phosphate  (cytosol)
   Genes: TRUNC_070__k141_12914_18

30. ATP:D-mannose 6-phosphotransferase, EC 2.7.1.1, 2.7.1.2
   ATP + beta-D-Mannose → H+ + ADP + D-mannose-6-phosphate  (cytosol)
   Genes: TRUNC_070__k141_12914_18

31. ITP:D-mannose 6-phosphotransferase, EC 2.7.1.1, 2.7.1.2
   ITP + ALPHA-D-MANNOSE → H+ + IDP + D-mannose-6-phosphate  (cytosol)
   Genes: TRUNC_070__k141_12914_18

32. ITP:D-mannose 6-phosphotransferase, EC 2.7.1.1, 2.7.1.2
   ITP + beta-D-Mannose → H+ + IDP + D-mannose-6-phosphate  (cytosol)
   Genes: TRUNC_070__k141_12914_18

33. dATP:D-mannose 6-phosphotransferase, EC 2.7.1.1, 2.7.1.2
   dATP + ALPHA-D-MANNOSE → H+ + D-mannose-6-phosphate + dADP  (cytosol)
   Genes: TRUNC_070__k141_12914_18

34. dATP:D-mannose 6-phosphotransferase, EC 2.7.1.1, 2.7.1.2
   dATP + beta-D-Mannose → H+ + D-mannose-6-phosphate + dADP  (cytosol)
   Genes: TRUNC_070__k141_12914_18

35. ATP:alpha-D-glucose 6-phosphotransferase, EC 2.7.1.1, 2.7.1.2
   ATP + ALPHA-D-GLUCOSE → H+ + ADP + 6-O-phosphonato-alpha-D-glucopyranose  (cytosol)
   Genes: TRUNC_070__k141_12914_18

36. ATP:D-glucosamine 6-phosphotransferase, EC 2.7.1.1, 2.7.1.2
   ATP + beta-D-Glucosamine → H+ + ADP + D-Glucosamine phosphate  (cytosol)
   Genes: TRUNC_070__k141_12914_18

37. ITP:D-glucosamine 6-phosphotransferase, EC 2.7.1.1, 2.7.1.2
   ITP + beta-D-Glucosamine → H+ + IDP + D-Glucosamine phosphate  (cytosol)
   Genes: TRUNC_070__k141_12914_18

38. dATP:D-glucosamine 6-phosphotransferase, EC 2.7.1.1, 2.7.1.2
   dATP + beta-D-Glucosamine → H+ + D-Glucosamine phosphate + dADP  (cytosol)
   Genes: TRUNC_070__k141_12914_18

39. ATP:D-fructose 6-phosphotransferase, EC 2.7.1.1, 2.7.1.2
   ATP + FRUCTOSE → H+ + ADP + 6-O-phosphonato-beta-D-fructofuranose  (cytosol)
   Genes: TRUNC_070__k141_12914_18